AC (cumbof/muODE): thiazole component of thiamine diphosphate biosynthesis II
Organism: an organism or community that the file does not name
4 reactions and 4 genes.

reaction | equation | compartment | EC | gene rule | PMID
rxn03909_c0: 1-Deoxy-D-xylulose-5-phosphate pyruvate-lyase (carboxylating) | H+ + Pyruvate + Glyceraldehyde3-phosphate => CO2 + 1-deoxy-D-xylulose5-phosphate | cytosol | 2.2.1.7 | CP102254_1_1551 | -
rxn27289_c0: thiazole synthase | 1-deoxy-D-xylulose5-phosphate + C-terminal Gly-NH-CH(2)-C(O)SH residue + Iminoglycine => 2 H2O + (2R,5Z)-4-methyl-5-[2-(phosphonatooxy)ethylidene]-2,5-dihydro-1,3-thiazole-2-carboxylate + C-terminal Gly-Gly residue | cytosol | 2.8.1.10 | CP102254_1_1232 | -
rxn25837_c0: RXN-9787 | L-Cysteine + a [ThiI sulfur-carrier protein]-L-cysteine => L-Alanine + a ThiI persulfide | cytosol | 2.8.1.7 | CP102254_1_1479 or CP102254_1_2233 | -
rxn25838_c0: RXN-9788 | 2 Reducedferredoxin + a ThiI persulfide + Adenylated-ThiS-Proteins => AMP + 2 Oxidizedferredoxin + a [ThiI sulfur-carrier protein]-L-cysteine + C-terminal Gly-NH-CH(2)-C(O)SH residue | cytosol | 2.8.1.7 | CP102254_1_1479 or CP102254_1_2233 | -